# Biosynthesis of secondary metabolites - Corynebacterium yudongzhengii (part 2 of 2)
KEGG pathway cyz01110
Organism: Corynebacterium yudongzhengii (Prokaryotes > Bacteria > Actinomycetota > Corynebacterium)
Projected from a reference pathway through KEGG orthologs, so not all of it need apply to this organism.
Only part of this genome's gene assignments is listed here.

[Further reactions]
* 3-Phospho-D-glycerate <=> 3-Phosphonooxypyruvate. 3-Phospho-D-glycerate + NAD+ <=> 3-Phosphonooxypyruvate + NADH + H+ (R01513, EC 1.1.1.95). Catalysed by D-3-phosphoglycerate dehydrogenase / 2-oxoglutarate reductase: C3B44_06560.
* L-Serine <=> O-Phospho-L-serine. O-Phospho-L-serine + H2O <=> L-Serine + Orthophosphate (R00582, EC 3.1.3.3). Catalysed by phosphoserine phosphatase: serB (C3B44_09515).
* O-Phospho-L-serine <=> 3-Phosphonooxypyruvate. O-Phospho-L-serine + 2-Oxoglutarate <=> 3-Phosphonooxypyruvate + L-Glutamate (R04173, EC 2.6.1.52). Catalysed by phosphoserine aminotransferase: serC (C3B44_08275).
* L-Cystathionine <=> L-Homocysteine. L-Cystathionine + H2O <=> L-Homocysteine + Ammonia + Pyruvate (R01286, EC 4.4.1.13). Catalysed by cysteine-S-conjugate beta-lyase: C3B44_08720.
* 2-(2'-Methylthio)ethylmalic acid <=> 3-(2'-Methylthio)ethylmalic acid (R08620, EC 4.2.1.170). Catalysed by 3-isopropylmalate/(R)-2-methylmalate dehydratase large subunit: leuC.
* 2-Oxo-5-methylthiopentanoic acid <=> Homomethionine. 2-Oxo-5-methylthiopentanoic acid + L-Amino acid <=> Homomethionine + 2-Oxo acid (R08622, EC 2.6.1.-). Catalysed by branched-chain amino acid aminotransferase: C3B44_03500.
* 2-Phospho-D-glycerate <=> Phosphoenolpyruvate. 2-Phospho-D-glycerate <=> Phosphoenolpyruvate + H2O (R00658, EC 4.2.1.11). Catalysed by enolase 1/2/3: C3B44_07620.
* 2-Phospho-D-glycerate <=> 3-Phospho-D-glycerate (R01518, EC 5.4.2.11). Catalysed by 2,3-bisphosphoglycerate-dependent phosphoglycerate mutase: gpmA (C3B44_01335).
* Ammonia <=> L-Glutamine. L-Glutamine + H2O <=> L-Glutamate + Ammonia (R00256, EC 3.5.1.2, 6.3.5.5). Catalysed by glutaminase: C3B44_09400, glsA (C3B44_09405); carbamoyl-phosphate synthase large subunit: carB; carbamoyl-phosphate synthase small subunit: C3B44_05225; phosphoribosylformylglycinamidine synthase subunit PurQ / glutaminase: C3B44_09805.
* L-Proline <=> (S)-1-Pyrroline-5-carboxylate. L-Proline + NAD+ <=> (S)-1-Pyrroline-5-carboxylate + NADH + H+ (R01248, EC 1.5.1.2). Catalysed by pyrroline-5-carboxylate reductase: proC (C3B44_01365).
* L-Proline <=> (S)-1-Pyrroline-5-carboxylate. L-Proline + NADP+ <=> (S)-1-Pyrroline-5-carboxylate + NADPH + H+ (R01251, EC 1.5.1.2). Catalysed by pyrroline-5-carboxylate reductase: proC.
* L-Proline <=> (S)-1-Pyrroline-5-carboxylate. L-Proline + Quinone <=> (S)-1-Pyrroline-5-carboxylate + Hydroquinone (R01253, EC 1.5.5.2). Catalysed by RHH-type transcriptional regulator, proline utilization regulon repressor / proline dehydrogenase / delta 1-pyrroline-5-carboxylate dehydrogenase: C3B44_07360.
* ATP + Glycerol <=> ADP + sn-Glycerol 3-phosphate (R00847, EC 2.7.1.30). Catalysed by glycerol kinase: glpK (C3B44_10990).
* Links sn-Glycerol 3-phosphate and Glycerol. sn-Glycerol 3-phosphate + H2O <=> Glycerol + Orthophosphate (R00841, EC 3.1.3.21). Catalysed by glycerol-1-phosphatase: C3B44_05985.
* Links Triacylglycerol and 1,2-Diacyl-sn-glycerol. Triacylglycerol + CoA <=> 1,2-Diacyl-sn-glycerol + Acyl-CoA (R02251, EC 2.3.1.20). Catalysed by diacylglycerol O-acyltransferase / trehalose O-mycolyltransferase / mycolyltransferase Ag85: C3B44_10940.
* N-Acetyl-L-glutamate 5-semialdehyde <=> N-Acetyl-L-glutamate 5-phosphate. N-Acetyl-L-glutamate 5-semialdehyde + Orthophosphate + NADP+ <=> N-Acetyl-L-glutamate 5-phosphate + NADPH + H+ (R03443, EC 1.2.1.38). Catalysed by N-acetyl-gamma-glutamyl-phosphate reductase: C3B44_06100.
* D-Ribulose 5-phosphate <=> D-Xylulose 5-phosphate (R01529, EC 5.1.3.1). Catalysed by ribulose-phosphate 3-epimerase: rpe (C3B44_05295).
* D-Fructose 6-phosphate <=> D-Fructose 1,6-bisphosphate. ATP + D-Fructose 6-phosphate <=> ADP + D-Fructose 1,6-bisphosphate (R00756, EC 2.7.1.11). Catalysed by ATP-dependent phosphofructokinase / diphosphate-dependent phosphofructokinase: C3B44_06645.
* D-Fructose 1,6-bisphosphate <=> Glycerone phosphate + D-Glyceraldehyde 3-phosphate (R01068, EC 4.1.2.13). Catalysed by fructose-bisphosphate aldolase, class II: C3B44_09075, C3B44_10405.
* D-Glyceraldehyde 3-phosphate <=> Glycerone phosphate (R01015, EC 5.3.1.1). Catalysed by triosephosphate isomerase (TIM): C3B44_05355.
* D-Glyceraldehyde 3-phosphate <=> 3-Phospho-D-glyceroyl phosphate. D-Glyceraldehyde 3-phosphate + Orthophosphate + NAD+ <=> 3-Phospho-D-glyceroyl phosphate + NADH + H+ (R01061, EC 1.2.1.12). Catalysed by glyceraldehyde 3-phosphate dehydrogenase (phosphorylating): gap (C3B44_05345), C3B44_07870.
* D-Glyceraldehyde 3-phosphate + D-Fructose 6-phosphate <=> D-Erythrose 4-phosphate + D-Xylulose 5-phosphate. D-Fructose 6-phosphate + D-Glyceraldehyde 3-phosphate <=> D-Erythrose 4-phosphate + D-Xylulose 5-phosphate (R01067, EC 2.2.1.1). Catalysed by transketolase: C3B44_05385.
* D-Glyceraldehyde 3-phosphate + Sedoheptulose 7-phosphate <=> D-Xylulose 5-phosphate + D-Ribose 5-phosphate. Sedoheptulose 7-phosphate + D-Glyceraldehyde 3-phosphate <=> D-Ribose 5-phosphate + D-Xylulose 5-phosphate (R01641, EC 2.2.1.1). Catalysed by transketolase: C3B44_05385.
* D-Ribose 5-phosphate <=> 5-Phospho-alpha-D-ribose 1-diphosphate. ATP + D-Ribose 5-phosphate <=> AMP + 5-Phospho-alpha-D-ribose 1-diphosphate (R01049, EC 2.7.6.1). Catalysed by ribose-phosphate pyrophosphokinase: C3B44_07730.
* D-Ribose 5-phosphate <=> D-Ribulose 5-phosphate (R01056, EC 5.3.1.6). Catalysed by ribose 5-phosphate isomerase B: C3B44_09230.
* D-Glyceraldehyde 3-phosphate + Sedoheptulose 7-phosphate <=> D-Erythrose 4-phosphate + D-Fructose 6-phosphate. Sedoheptulose 7-phosphate + D-Glyceraldehyde 3-phosphate <=> D-Erythrose 4-phosphate + D-Fructose 6-phosphate (R08575, EC 2.2.1.2). Catalysed by transaldolase: tal (C3B44_05380).
* D-Fructose 6-phosphate <=> D-Fructose 1,6-bisphosphate. D-Fructose 1,6-bisphosphate + H2O <=> D-Fructose 6-phosphate + Orthophosphate (R00762, EC 3.1.3.11). Catalysed by fructose-1,6-bisphosphatase II: glpX (C3B44_07470).
* D-Fructose 6-phosphate <=> D-Fructose 1,6-bisphosphate. Diphosphate + D-Fructose 6-phosphate <=> Orthophosphate + D-Fructose 1,6-bisphosphate (R00764, EC 2.7.1.90). Catalysed by ATP-dependent phosphofructokinase / diphosphate-dependent phosphofructokinase: C3B44_06645.
* 2-Oxoadipate <=> Glutaryl-CoA. 2-Oxoadipate + CoA + NAD+ <=> Glutaryl-CoA + CO2 + NADH + H+ (R01933, EC 1.2.1.-). Catalysed by dihydrolipoyl dehydrogenase: lpdA.
* Glutaryl-CoA <=> Crotonoyl-CoA. Glutaryl-CoA + Electron-transferring flavoprotein <=> Crotonoyl-CoA + Reduced electron-transferring flavoprotein + CO2 (R02488, EC 1.3.8.6). Catalysed by glutaryl-CoA dehydrogenase: C3B44_08900, C3B44_08910, C3B44_10615, C3B44_10645.
* Indole <=> L-Tryptophan. L-Serine + Indole <=> L-Tryptophan + H2O (R00674, EC 4.2.1.20). Catalysed by tryptophan synthase beta chain: trpB.
* meso-2,6-Diaminoheptanedioate <=> L-2-Amino-6-oxoheptanedioate. meso-2,6-Diaminoheptanedioate + NADP+ + H2O <=> L-2-Amino-6-oxoheptanedioate + Ammonia + NADPH + H+ (R02755, EC 1.4.1.16). Catalysed by diaminopimelate dehydrogenase: C3B44_09875.
* Propanoyl-CoA <=> (S)-Methylmalonyl-CoA. ATP + Propanoyl-CoA + HCO3- <=> ADP + Orthophosphate + (S)-Methylmalonyl-CoA (R01859, EC 6.4.1.3). Catalysed by acetyl-CoA/propionyl-CoA/long-chain acyl-CoA carboxylase, biotin carboxylase, biotin carboxyl carrier protein: C3B44_02510, C3B44_07325; propionyl-CoA/long-chain acyl-CoA carboxylase carboxyl transferase subunit: C3B44_02550, C3B44_02555; acyl-CoA carboxylase epsilon subunit: C3B44_02545.
* Isocitrate <=> Oxalosuccinate. Isocitrate + NADP+ <=> Oxalosuccinate + NADPH + H+ (R01899, EC 1.1.1.42). Catalysed by isocitrate dehydrogenase: C3B44_02395.
* Oxalosuccinate <=> 2-Oxoglutarate. Oxalosuccinate <=> 2-Oxoglutarate + CO2 (R00268, EC 1.1.1.42). Catalysed by isocitrate dehydrogenase: C3B44_02395.
* (S)-Malate <=> Oxaloacetate. (S)-Malate + Quinone <=> Oxaloacetate + Hydroquinone (R00361, EC 1.1.5.4). Catalysed by malate dehydrogenase (quinone): mqo (C3B44_04415).
* (S)-Malate <=> Fumarate. (S)-Malate <=> Fumarate + H2O (R01082, EC 4.2.1.2). Catalysed by fumarate hydratase, class II: aspA (C3B44_07475).
* D-Glucose 1-phosphate <=> alpha-D-Glucose 6-phosphate (R00959, EC 5.4.2.2). Catalysed by phosphoglucomutase: C3B44_09595.
* alpha-D-Glucose 6-phosphate <=> beta-D-Glucose 6-phosphate (R02739, EC 5.1.3.15, 5.3.1.9). Catalysed by glucose-6-phosphate 1-epimerase: C3B44_08805; glucose-6-phosphate isomerase: C3B44_08120.
* beta-D-Glucose 6-phosphate <=> D-Glucono-1,5-lactone 6-phosphate. beta-D-Glucose 6-phosphate + NADP+ <=> D-Glucono-1,5-lactone 6-phosphate + NADPH + H+ (R02736, EC 1.1.1.363, 1.1.1.49). Catalysed by glucose-6-phosphate 1-dehydrogenase: C3B44_03200, C3B44_05375.
* D-Glucono-1,5-lactone 6-phosphate <=> 6-Phospho-D-gluconate. D-Glucono-1,5-lactone 6-phosphate + H2O <=> 6-Phospho-D-gluconate (R02035, EC 3.1.1.31). Catalysed by 6-phosphogluconolactonase: pgl (C3B44_05365).
* 6-Phospho-D-gluconate <=> D-Ribulose 5-phosphate. 6-Phospho-D-gluconate + NADP+ <=> D-Ribulose 5-phosphate + CO2 + NADPH + H+ (R01528, EC 1.1.1.44). Catalysed by 6-phosphogluconate dehydrogenase: C3B44_05790.
* 6-Phospho-D-gluconate <=> D-Ribulose 5-phosphate. 6-Phospho-D-gluconate + NAD+ <=> D-Ribulose 5-phosphate + CO2 + NADH + H+ (R10221, EC 1.1.1.343). Catalysed by 6-phosphogluconate dehydrogenase: C3B44_05790.
* beta-D-Glucose 6-phosphate <=> D-Glucono-1,5-lactone 6-phosphate. beta-D-Glucose 6-phosphate + NAD+ <=> D-Glucono-1,5-lactone 6-phosphate + NADH + H+ (R10907, EC 1.1.1.363). Catalysed by glucose-6-phosphate 1-dehydrogenase: C3B44_03200, C3B44_05375.
* alpha-D-Glucose 6-phosphate <=> beta-D-Fructose 6-phosphate (R02740, EC 5.3.1.9). Catalysed by glucose-6-phosphate isomerase: C3B44_08120.
* alpha-D-Glucose 6-phosphate <=> D-Fructose 6-phosphate (R13199, EC 5.3.1.9). Catalysed by glucose-6-phosphate isomerase: C3B44_08120.
* D-Glucose 1-phosphate <=> D-Glucose 6-phosphate (R08639, EC 5.4.2.2). Catalysed by phosphoglucomutase: C3B44_09595.
* D-Glucose 6-phosphate <=> D-Glucose. ATP + D-Glucose <=> ADP + D-Glucose 6-phosphate (R00299, EC 2.7.1.2). Catalysed by glucokinase: C3B44_03575, C3B44_08400.
* D-Gluconic acid <=> 6-Phospho-D-gluconate. ATP + D-Gluconic acid <=> ADP + 6-Phospho-D-gluconate (R01737, EC 2.7.1.12). Catalysed by gluconokinase: C3B44_09410.
* D-Glucose 6-phosphate <=> D-Fructose 6-phosphate (R00771, EC 5.3.1.9). Catalysed by glucose-6-phosphate isomerase: C3B44_08120.
* Starch <=> D-Glucose 1-phosphate. Starch + Orthophosphate <=> Amylose + D-Glucose 1-phosphate (R02111, EC 2.4.1.1). Catalysed by glycogen phosphorylase: C3B44_03990; 4-alpha-glucanotransferase: malQ (C3B44_03050); pullulanase: C3B44_07845.
* Starch <=> Maltose + Dextrin. Starch <=> Dextrin + Maltose (R02112, EC 3.2.1.1, 3.2.1.133). Catalysed by cyclomaltodextrinase / maltogenic alpha-amylase / neopullulanase: C3B44_07540; maltose alpha-D-glucosyltransferase / alpha-amylase: treS (C3B44_08725).
* Maltodextrin <=> Maltose. Maltodextrin + H2O <=> Maltose (R11262, EC 3.2.1.1, 3.2.1.133). Catalysed by cyclomaltodextrinase / maltogenic alpha-amylase / neopullulanase: C3B44_07540; maltose alpha-D-glucosyltransferase / alpha-amylase: treS.
* O-Succinyl-L-homoserine <=> Succinate + L-Cystathionine. O-Succinyl-L-homoserine + L-Cysteine <=> L-Cystathionine + Succinate (R03260, EC 2.5.1.48). Catalysed by cystathionine gamma-synthase: C3B44_09300.
* Succinate <=> Fumarate. Quinone + Succinate <=> Hydroquinone + Fumarate (R02164, EC 1.3.5.1). Catalysed by succinate dehydrogenase flavoprotein subunit: C3B44_01225; succinate dehydrogenase iron-sulfur subunit: C3B44_01230; succinate dehydrogenase cytochrome b subunit: C3B44_01220.
* Succinate <=> Succinyl-CoA. Succinyl-CoA + Acetate <=> Acetyl-CoA + Succinate (R10343, EC 2.8.3.18). Catalysed by succinyl-CoA:acetate CoA-transferase: C3B44_05880.
* Aminofructose 6-phosphate <=> Iminoerythrose 4-phosphate. Aminofructose 6-phosphate + D-Ribose 5-phosphate <=> Iminoerythrose 4-phosphate + Sedoheptulose 7-phosphate (R06590, EC 2.2.1.1). Catalysed by transketolase: C3B44_05385.
* IMP <=> 1-(5'-Phosphoribosyl)-5-formamido-4-imidazolecarboxamide. IMP + H2O <=> 1-(5'-Phosphoribosyl)-5-formamido-4-imidazolecarboxamide (R01127, EC 3.5.4.10). Catalysed by phosphoribosylaminoimidazolecarboxamide formyltransferase / IMP cyclohydrolase: purH (C3B44_08075).
* Xanthosine 5'-phosphate <=> Xanthine. Xanthosine 5'-phosphate + Diphosphate <=> Xanthine + 5-Phospho-alpha-D-ribose 1-diphosphate (R02142, EC 2.4.2.8). Catalysed by hypoxanthine phosphoribosyltransferase: hpt (C3B44_10135).
* Xanthosine <=> Xanthine. Xanthosine + Orthophosphate <=> Xanthine + alpha-D-Ribose 1-phosphate (R02297, EC 2.4.2.1). Catalysed by purine-nucleoside phosphorylase: deoD (C3B44_04235).
* L-Asparagine <=> L-Aspartate. L-Asparagine + H2O <=> L-Aspartate + Ammonia (R00485, EC 3.5.1.1). Catalysed by L-asparaginase: C3B44_03760.
* L-Asparagine <=> L-Aspartate. ATP + L-Aspartate + L-Glutamine + H2O <=> AMP + Diphosphate + L-Asparagine + L-Glutamate (R00578, EC 6.3.5.4). Catalysed by asparagine synthase (glutamine-hydrolysing): asnB (C3B44_03520).
* (S)-Lactate <=> Pyruvate. (S)-Lactate + NAD+ <=> Pyruvate + NADH + H+ (R00703, EC 1.1.1.27). Catalysed by L-lactate dehydrogenase: C3B44_11065.
* Ethanol <=> Acetaldehyde. Ethanol + NAD+ <=> Acetaldehyde + NADH + H+ (R00754, EC 1.1.1.1). Catalysed by alcohol dehydrogenase, propanol-preferring: C3B44_07405.
* 5-Phosphoribosylamine <=> 5-Phospho-alpha-D-ribose 1-diphosphate. 5-Phosphoribosylamine + Diphosphate + L-Glutamate <=> L-Glutamine + 5-Phospho-alpha-D-ribose 1-diphosphate + H2O (R01072, EC 2.4.2.14). Catalysed by amidophosphoribosyltransferase: C3B44_09785.
* L-Leucine <=> 4-Methyl-2-oxopentanoate. L-Leucine + 2-Oxoglutarate <=> 4-Methyl-2-oxopentanoate + L-Glutamate (R01090, EC 2.6.1.42). Catalysed by branched-chain amino acid aminotransferase: C3B44_03500.
* Butanoyl-CoA <=> Crotonoyl-CoA. Butanoyl-CoA + FAD <=> FADH2 + Crotonoyl-CoA (R01175, EC 1.3.3.6). Catalysed by acyl-CoA oxidase: C3B44_04070.
* beta-D-Glucose <=> beta-D-Glucose 6-phosphate. ATP + beta-D-Glucose <=> ADP + beta-D-Glucose 6-phosphate (R01600, EC 2.7.1.2). Catalysed by glucokinase: C3B44_03575, C3B44_08400.
* beta-D-Glucose <=> beta-D-Glucose 6-phosphate. Polyphosphate + beta-D-Glucose <=> Polyphosphate + beta-D-Glucose 6-phosphate (R02187, EC 2.7.1.63). Catalysed by polyphosphate glucokinase: C3B44_04835.
* alpha-D-Glucose <=> alpha-D-Glucose 6-phosphate. ATP + alpha-D-Glucose <=> ADP + alpha-D-Glucose 6-phosphate (R01786, EC 2.7.1.2). Catalysed by glucokinase: C3B44_03575, C3B44_08400.
* alpha-D-Glucose <=> alpha-D-Glucose 6-phosphate. Polyphosphate + alpha-D-Glucose <=> Polyphosphate + alpha-D-Glucose 6-phosphate (R02189, EC 2.7.1.63). Catalysed by polyphosphate glucokinase: C3B44_04835.
* N-Acetylornithine <=> N-Acetyl-L-glutamate 5-semialdehyde. N-Acetylornithine + 2-Oxoglutarate <=> N-Acetyl-L-glutamate 5-semialdehyde + L-Glutamate (R02283, EC 2.6.1.11). Catalysed by acetylornithine/N-succinyldiaminopimelate aminotransferase: C3B44_06085.
* (S)-3-Hydroxybutanoyl-CoA <=> Crotonoyl-CoA. (S)-3-Hydroxybutanoyl-CoA <=> Crotonoyl-CoA + H2O (R03026, EC 4.2.1.150). Catalysed by short-chain-enoyl-CoA hydratase: C3B44_10600.
* 5'-Phosphoribosylglycinamide <=> 5'-Phosphoribosyl-N-formylglycinamide. 10-Formyltetrahydrofolate + 5'-Phosphoribosylglycinamide <=> Tetrahydrofolate + 5'-Phosphoribosyl-N-formylglycinamide (R04325, EC 2.1.2.2). Catalysed by phosphoribosylglycinamide formyltransferase 1: C3B44_08080.
* 5'-Phosphoribosyl-N-formylglycinamide <=> 2-(Formamido)-N1-(5'-phosphoribosyl)acetamidine. ATP + 5'-Phosphoribosyl-N-formylglycinamide + L-Glutamine + H2O <=> ADP + Orthophosphate + 2-(Formamido)-N1-(5'-phosphoribosyl)acetamidine + L-Glutamate (R04463, EC 6.3.5.3). Catalysed by phosphoribosylformylglycinamidine synthase subunit PurS: C3B44_09810; phosphoribosylformylglycinamidine synthase subunit PurQ / glutaminase: C3B44_09805.
* 5-Carboxyamino-1-(5-phospho-D-ribosyl)imidazole <=> 1-(5-Phospho-D-ribosyl)-5-amino-4-imidazolecarboxylate (R07405, EC 5.4.99.18). Catalysed by 5-(carboxyamino)imidazole ribonucleotide mutase: purE (C3B44_02610).
* 1-(5'-Phosphoribosyl)-5-amino-4-(N-succinocarboxamide)-imidazole <=> 1-(5'-Phosphoribosyl)-5-amino-4-imidazolecarboxamide. 1-(5'-Phosphoribosyl)-5-amino-4-(N-succinocarboxamide)-imidazole <=> Fumarate + 1-(5'-Phosphoribosyl)-5-amino-4-imidazolecarboxamide (R04559, EC 4.3.2.2). Catalysed by adenylosuccinate lyase: C3B44_09835.
* 1-(5'-Phosphoribosyl)-5-amino-4-imidazolecarboxamide <=> 1-(5'-Phosphoribosyl)-5-formamido-4-imidazolecarboxamide. 10-Formyltetrahydrofolate + 1-(5'-Phosphoribosyl)-5-amino-4-imidazolecarboxamide <=> Tetrahydrofolate + 1-(5'-Phosphoribosyl)-5-formamido-4-imidazolecarboxamide (R04560, EC 2.1.2.3). Catalysed by phosphoribosylaminoimidazolecarboxamide formyltransferase / IMP cyclohydrolase: purH.
* Very-long-chain acyl-CoA <=> Very-long-chain alpha-carboxyacyl-CoA. ATP + Very-long-chain acyl-CoA + HCO3- <=> ADP + Orthophosphate + Very-long-chain alpha-carboxyacyl-CoA (R13256, EC 6.4.1.-). Catalysed by acetyl-CoA/propionyl-CoA/long-chain acyl-CoA carboxylase, biotin carboxylase, biotin carboxyl carrier protein: C3B44_02510, C3B44_07325; propionyl-CoA/long-chain acyl-CoA carboxylase carboxyl transferase subunit: C3B44_02550, C3B44_02555; acyl-CoA carboxylase epsilon subunit: C3B44_02545.
* Trehalose monomycolate <=> Trehalose dimycolate + alpha,alpha-Trehalose. 2 Trehalose monomycolate <=> alpha,alpha-Trehalose + Trehalose dimycolate (R13277, EC 2.3.1.122). Catalysed by diacylglycerol O-acyltransferase / trehalose O-mycolyltransferase / mycolyltransferase Ag85: C3B44_10940.
* Links Sinigrin and Sinigrin-6-phosphate. Sinigrin + Protein N(pi)-phospho-L-histidine <=> Sinigrin-6-phosphate + Protein histidine (R13791, EC 2.7.1.-). Catalysed by beta-glucoside PTS system EIICBA component: C3B44_01635, C3B44_08155.
* UDP-glucose <=> D-Glucose 1-phosphate. UTP + D-Glucose 1-phosphate <=> Diphosphate + UDP-glucose (R00289, EC 2.7.7.9). Catalysed by UTP--glucose-1-phosphate uridylyltransferase: C3B44_08005.
* Sucrose <=> D-Fructose. Sucrose + H2O <=> D-Fructose + D-Glucose (R00801, EC 3.2.1.26). Catalysed by beta-fructofuranosidase: C3B44_07125.
* UDP-glucose <=> alpha,alpha'-Trehalose 6-phosphate. UDP-glucose + alpha-D-Glucose 6-phosphate <=> UDP + alpha,alpha'-Trehalose 6-phosphate (R02737, EC 2.4.1.15). Catalysed by trehalose 6-phosphate synthase: C3B44_09890.
* alpha,alpha'-Trehalose 6-phosphate <=> alpha,alpha-Trehalose. alpha,alpha'-Trehalose 6-phosphate + H2O <=> alpha,alpha-Trehalose + Orthophosphate (R02778, EC 3.1.3.12). Catalysed by trehalose 6-phosphate phosphatase: otsB (C3B44_09900).
* Enzyme N6-(dihydrolipoyl)lysine + NAD+ <=> Enzyme N6-(lipoyl)lysine + NADH + H+ (R07618, EC 1.8.1.4). Catalysed by dihydrolipoyl dehydrogenase: lpdA.

[Modules complete in this genome]
* Valine/isoleucine biosynthesis, pyruvate => valine / 2-oxobutanoate => isoleucine (M00019)
* Cysteine biosynthesis, serine => cysteine (M00021)
* Tryptophan biosynthesis, chorismate => tryptophan (M00023)
* Histidine biosynthesis, PRPP => histidine (M00026)
* C5 isoprenoid biosynthesis, non-mevalonate pathway (M00096)
* Leucine biosynthesis, 2-oxoisovalerate => 2-oxoisocaproate (M00432)
* dTDP-L-Rha biosynthesis, Glc-1P => dTDP-L-Rha (M00793)

[Related pathways]
* Glycolysis / Gluconeogenesis; Citrate cycle (TCA cycle); Pentose phosphate pathway; Ubiquinone and other terpenoid-quinone biosynthesis; Arginine biosynthesis; Purine metabolism; Alanine, aspartate and glutamate metabolism; Glycine, serine and threonine metabolism; Monobactam biosynthesis; Cysteine and methionine metabolism; Valine, leucine and isoleucine degradation; Valine, leucine and isoleucine biosynthesis; Lysine biosynthesis; Carbapenem biosynthesis; Histidine metabolism; Tryptophan metabolism; Phenylalanine, tyrosine and tryptophan biosynthesis; Novobiocin biosynthesis; Cyanoamino acid metabolism; Starch and sucrose metabolism; Streptomycin biosynthesis; Polyketide sugar unit biosynthesis; Acarbose and validamycin biosynthesis; Glycerophospholipid metabolism; alpha-Linolenic acid metabolism; Glyoxylate and dicarboxylate metabolism; Butanoate metabolism; Riboflavin metabolism; Pantothenate and CoA biosynthesis; Porphyrin metabolism; Terpenoid backbone biosynthesis; Carotenoid biosynthesis; Biosynthesis of various antibiotics; Biosynthesis of siderophore group nonribosomal peptides
